De Novo Triacylglycerol Biosynthesis TG(15:0/15:0/22:2(13Z,16Z)) (SMP0088776, PW089795)

Organism: Rattus norvegicus
Category: Metabolic
Propagated by homology from PW017841

Summary
A triglyceride (TG, triacylglycerol, TAG, or triacylglyceride) is an ester derived from glycerol and three fatty acids. Triglycerides are the main constituents of body fat in humans and other animals, as well as vegetable fat. They are also present in the blood to enable the bidirectional transference of adipose fat and blood glucose from the liver, and are a major component of human skin oils (Wikipedia). De novo biosynthesis of triglycerides is also known as the phosphatidic acid pathway, and it is mainly associated with the liver and adipose tissue. All membrane-localized enzymes are coloured dark green in the image. First, dihydroxyacetone phosphate (or glycerone phosphate) from glycolysis is used by the cytosolic enzyme glycerol-3-phosphate dehydrogenase [NAD(+)] to synthesize sn-glycerol 3-phosphate. Second, the mitochondrial outer membrane enzyme glycerol-3-phosphate acyltransferase esterifies an acyl-group to the sn-1 position of sn-glycerol 3-phosphate to form 1-acyl-sn-glycerol 3-phosphate (lysophosphatidic acid or LPA). The next three steps are localized to the endoplasmic reticulum membrane. The enzyme 1-acyl-sn-glycerol-3-phosphate acyltransferase converts LPA into phosphatidic acid (1,2-diacyl-sn-glycerol 3-phosphate) by esterifying an acyl-group to the sn-2 position of the glycerol backbone. Next, magnesium-dependent phosphatidate phosphatase catalyzes the conversion of phosphatidic acid into diacylglycerol. Last, the enzyme diacylglycerol O-acyltransferase synthesizes triacylglycerol from diacylglycerol and a fatty acyl-CoA.

Proteins
Glycerol-3-phosphate dehydrogenase [NAD(+)] (Gpd1l, D3ZAP9); Glycerol-3-phosphate acyltransferase 2, mitochondrial (Gpat2, D3ZI76); 1-acylglycerol-3-phosphate O-acyltransferase 1; Lipin 2; Diacylglycerol O-acyltransferase 1 (Dgat1, Q9ERM3)

Metabolites
Coenzyme A; DG(15:0/15:0/0:0); Dihydroxyacetone phosphate; Docosadienoyl-CoA; Glycerol 3-phosphate; Hydrogen Ion; LPA(15:0/0:0); NAD; NADH; PA(15:0/15:0); Pentadecanoyl-CoA; Phosphate; TG(15:0/15:0/22:2(13Z,16Z)); Water

Steps
1. NADH + Dihydroxyacetone phosphate + Hydrogen Ion => NAD + Glycerol 3-phosphate; catalyst: Glycerol-3-phosphate dehydrogenase [NAD(+)], cytoplasmic (Gpd1l)
2. Pentadecanoyl-CoA + Glycerol 3-phosphate => Coenzyme A + LPA(15:0/0:0); catalyst: Glycerol-3-phosphate acyltransferase 2, mitochondrial (Gpat2)
3. Transport: LPA(15:0/0:0) [Mitochondrial Outer Membrane] => LPA(15:0/0:0) [Endoplasmic Reticulum Membrane]
4. Pentadecanoyl-CoA + LPA(15:0/0:0) => Coenzyme A + PA(15:0/15:0); catalyst: 1-acylglycerol-3-phosphate O-acyltransferase 1
5. Water + PA(15:0/15:0) => Phosphate + DG(15:0/15:0/0:0); catalyst: Lipin 2
6. Docosadienoyl-CoA + DG(15:0/15:0/0:0) => Coenzyme A + TG(15:0/15:0/22:2(13Z,16Z)); catalyst: Diacylglycerol O-acyltransferase (Dgat1)

Linked pathways
Glycolysis via Dihydroxyacetone phosphate